# Cardiolipin Biosynthesis CL(a-13:0/i-13:0/i-17:0/i-17:0)[rac] (SMP0472308)

Organism: Mus musculus
Category: Metabolite Pathway / Metabolic

## Summary
Cardiolipin (CL) is an important component of the inner mitochondrial membrane where it constitutes about 20% of the total lipid composition. It is essential for the optimal function of numerous enzymes that are involved in mitochondrial energy metabolism (Wikipedia). Cardiolipin biosynthesis occurs mainly in the mitochondria, but there also exists an alternative synthesis route for CDP-diacylglycerol that takes place in the endoplasmic reticulum. This second route may supplement this pathway. All membrane-localized enzymes are coloured dark green in the image. First, dihydroxyacetone phosphate (or glycerone phosphate) from glycolysis is used by the cytosolic enzyme glycerol-3-phosphate dehydrogenase [NAD(+)] to synthesize sn-glycerol 3-phosphate. Second, the mitochondrial outer membrane enzyme glycerol-3-phosphate acyltransferase esterifies an acyl-group to the sn-1 position of sn-glycerol 3-phosphate to form 1-acyl-sn-glycerol 3-phosphate (lysophosphatidic acid or LPA). Third, the enzyme 1-acyl-sn-glycerol-3-phosphate acyltransferase converts LPA into phosphatidic acid (PA or 1,2-diacyl-sn-glycerol 3-phosphate) by esterifying an acyl-group to the sn-2 position of the glycerol backbone. PA is then transferred to the inner mitochondrial membrane to continue cardiolipin synthesis. Fourth, magnesium-dependent phosphatidate cytidylyltransferase catalyzes the conversion of PA into CDP-diacylglycerol. Fifth, CDP-diacylglycerol--glycerol-3-phosphate 3-phosphatidyltransferase synthesizes phosphatidylglycerophosphate (PGP). Sixth, phosphatidylglycerophosphatase and protein-tyrosine phosphatase dephosphorylates PGP to form phosphatidylglycerol (PG). Last, cardiolipin synthase catalyzes the synthesis of cardiolipin by transferring a phosphatidyl group from a second CDP-diacylglycerol to PG. It requires a divalent metal cation cofactor.

## Proteins
Glycerol-3-phosphate dehydrogenase [NAD(+)], cytoplasmic (Gpd1, P13707); Glycerol-3-phosphate dehydrogenase [NAD(+)], cytoplasmic (Gpd1, Q5DTS5); 1-Acyl-sn-glycerol-3-phosphate acyltransferase epsilon (Agpat5, Q9D1E8); 1-acyl-sn-glycerol-3-phosphate acyltransferase epsilon (Agpat5, Q8CGN6); Phosphatidate cytidylyltransferase 2 (Cds2, Q99L43); Phosphatidate cytidylyltransferase 2 (Cds2, Q6NSU1); CDP-diacylglycerol--glycerol-3-phosphate 3-phosphatidyltransferase, mitochondrial (Pgs1, Q8BHF7); CDP-diacylglycerol--glycerol-3-phosphate 3-phosphatidyltransferase, mitochondrial (Pgs1, Q8R4R7); Phosphatidylglycerophosphatase and protein-tyrosine phosphatase 1 (Ptpmt1, Q66GT5); Phosphatidylglycerophosphatase and protein-tyrosine phosphatase 1 (Ptpmt1, Q9D622); Glycerol-3-phosphate acyltransferase; Cardiolipin synthase

## Genes in the diagram
Gpam, Crls1

## Metabolites
Anteisotridecanoyl-CoA; CDP-DG(a-13:0/i-13:0); CDP-DG(i-17:0/i-17:0); Coenzyme A; Cytidine monophosphate; Cytidine triphosphate; Dihydroxyacetone phosphate; Glycerol 3-phosphate; Hydrogen Ion; Isotridecanoyl-CoA; LysoPA(a-13:0/0:0); NAD; NADH; PA(a-13:0/i-13:0); PG(16:0/16:0); PGP(a-13:0/i-13:0); Phosphate; Pyrophosphate; Water

## Reactions among these elements
1. Dihydroxyacetone phosphate + NADH => Glycerol 3-phosphate + NAD; catalysed by Glycerol-3-phosphate dehydrogenase [NAD(+)], cytoplasmic (Gpd1)
2. Anteisotridecanoyl-CoA + Glycerol 3-phosphate => Coenzyme A + LysoPA(a-13:0/0:0); catalysed by Glycerol-3-phosphate acyltransferase
3. LysoPA(a-13:0/0:0) + Isotridecanoyl-CoA => PA(a-13:0/i-13:0) + Coenzyme A; catalysed by 1-Acyl-sn-glycerol-3-phosphate acyltransferase epsilon
4. Cytidine triphosphate + PA(a-13:0/i-13:0) => Pyrophosphate + CDP-DG(a-13:0/i-13:0); catalysed by Phosphatidate cytidylyltransferase 2
5. CDP-DG(a-13:0/i-13:0) + Glycerol 3-phosphate => PGP(a-13:0/i-13:0) + Cytidine monophosphate; catalysed by CDP-diacylglycerol--glycerol-3-phosphate 3-phosphatidyltransferase, mitochondrial

## References
PMID 3027100, PMID 3755721, PMID 3015943, PMID 1721057, PMID 16682971, PMID 16141072